One subsystem of LPL_RA9 (Devlin-Moyer/macaw), a genome-scale metabolic model of Lactiplantibacillus plantarum WCFS1: 10 reactions and 13 genes.

1. UDP-N-acetyl glucosamine 2-epimerase;UDP-N-acetylglucosamine 2-epimerase, EC 5.1.3.14
   UDP-N-acetyl-alpha-D-glucosamine <=> UDP-N-acetyl-alpha-D-mannosamine  (system)
   Genes: lp_1173

2. UDP-N-acetylmannosamine transferase;N-acetylglucosaminyldiphosphoundecaprenol N-acetyl-beta-D-mannosaminyltransferase, EC 2.4.1.187
   N-acetyl-alpha-D-glucosaminyldiphospho-ditrans,octacis-undecaprenol + UDP-N-acetyl-alpha-D-mannosamine => ManNAc-GlcNAc-PP-undecaprenol + H+ + UDP  (system)
   Genes: lp_0564

3. teichoic acid glycerol-phosphate primase, EC 2.7.8.44
   ManNAc-GlcNAc-PP-undecaprenol + CDP-glycerol => CMP + Gro-P-ManNAc-GlcNAc-PP-undecaprenol + H+  (system)
   Genes: lp_1977

4. poly(ribitol phosphate) teichoic acid alpha-O-GlcNAc transferase, EC 2.4.1.70
   (Rib-ol-P)n-(Rib-ol)-P-Gro-P-Gro-P-ManNAc-GlcNAc-PP-undecaprenol + UDP-N-acetyl-alpha-D-glucosamine => (Rib-ol-P)n-[2-(alphaGlcNac)-Rib-ol-P]-Gro-P-Gro-P-ManNAc-GlcNAc-PP-undecaprenol + H+ + UDP  (system)
   Genes: lp_1299 or lp_1312 or lp_2844

5. ribitol-5-phosphate 1-dehydrogenase, EC 1.1.1.405
   NADPH + H+ + D-ribulose 5-phosphate => D-ribitol 5-phosphate + NADP+  (system)
   Genes: lp_1817

6. ribitol-5-phosphate cytidylyltransferase, EC 2.7.7.40
   D-ribitol 5-phosphate + CTP + H+ => CDP-ribitol + diphosphate  (system)
   Genes: lp_1816

7. UDP-N-acetylglucosaminemdashundecaprenyl-phosphate N-acetylglucosaminephosphotransferase;undecaprenyl-phosphate N-acetylglucosaminyl 1-phosphate transferase, EC 2.7.8.33
   di-trans,octa-cis-undecaprenyl phosphate + UDP-N-acetyl-alpha-D-glucosamine => N-acetyl-alpha-D-glucosaminyldiphospho-ditrans,octacis-undecaprenol + UMP  (system)
   Genes: lp_0730

8. glycerol-3-phosphate cytidylyltransferase, EC 2.7.7.39
   CTP + sn-glycerol 3-phosphate + H+ => CDP-glycerol + diphosphate  (system)
   Genes: lp_0267 or lp_1248

9. D-alanine--[D-alanyl carrier protein] ligase;D-alanine--[D-alanine carrier protein] ligase
   ATP + D-alanine + ACP => AMP + D-Ala-DltC + diphosphate  (system)
   Genes: lp_2019

10. D-alanine carrier protein:PG D-alanyltransferase
   D-Ala-DltC + L-1-PHOSPHATIDYL-GLYCEROL => 1-Phosphatidyl-2-O-D-Ala-Glycerol + ACP  (system)
   Genes: lp_2016

Subsystem: poly(ribitol phosphate) wall teichoic acid biosynthesis II (S. aureus)